AGORA2 Mycobacterium avium subsp avium ATCC 25291: Lysine metabolism
Organism: Mycobacterium avium subsp avium ATCC 25291
11 reactions and 9 genes.
Reactions are grouped by the subsystem they have in other AGORA2 strains.

reaction | equation | compartment | EC | gene rule | PMID
Lysine biosynthesis AAA pathway 2/AcetylCoA to Lysine | N2-Acetyl-L-aminoadipyl-delta-phosphate + NADPH → N2-Acetyl-L-aminoadipate semialdehyde + NADP+ + phosphate | cytoplasm | - | g.2261.peg.2035 | -
N-acetyl-L,L-diaminopimelate deacetylase | H2O + N6-Acetyl-LL-2,6-diaminoheptanedioate ⇌ LL-2,6-Diaminoheptanedioate + Acetate | cytoplasm | 3.5.1.47 | g.2261.peg.2440 | -
diaminopimelate epimerase | LL-2,6-Diaminoheptanedioate ⇌ meso-2,6-Diaminoheptanedioate | cytoplasm | 5.1.1.7 | g.2261.peg.2794 | -
diaminopimelate decarboxylase | meso-2,6-Diaminoheptanedioate + H+ → CO2 + L-lysine | cytoplasm | 4.1.1.20 | g.2261.peg.779 or g.2261.peg.4033 | -
lysine decarboxylase | H+ + L-lysine → 1,5-Diaminopentane + CO2 | cytoplasm | 4.1.1.18 | g.2261.peg.806 | -
dihydrodipicolinate synthase | L-Aspartate 4-semialdehyde + Pyruvate → 2,3-Dihydrodipicolinate + 2 H2O + H+ | cytoplasm | 4.3.3.7 | - | -
dihydrodipicolinate reductase (NADPH) | 2,3-Dihydrodipicolinate + H+ + NADPH → NADP+ + 2,3,4,5-Tetrahydrodipicolinate | cytoplasm | 1.3.1.26 | - | -
tetrahydrodipicolinate succinylase | H2O + Succinyl-CoA + 2,3,4,5-Tetrahydrodipicolinate → CoA + N-Succinyl-2-L-amino-6-oxoheptanedioate | cytoplasm | 2.3.1.117 | g.2261.peg.956 or g.2261.peg.956 | -
succinyldiaminopimelate transaminase | 2-Oxoglutarate + N-Succinyl-LL-2,6-diaminoheptanedioate ⇌ L-glutamate + N-Succinyl-2-L-amino-6-oxoheptanedioate | cytoplasm | 2.6.1.17 | g.2261.peg.9 | -
L-2-Amino-6-oxopimelate conversion to 2,3,4,5-Tetrahydrodipicolinate (spontaneous) | L-2-Amino-6-oxopimelate → H2O + H+ + 2,3,4,5-Tetrahydrodipicolinate | cytoplasm | - | - | -
succinyl-diaminopimelate desuccinylase | H2O + N-Succinyl-LL-2,6-diaminoheptanedioate → LL-2,6-Diaminoheptanedioate + Succinate | cytoplasm | 3.5.1.18 | g.2261.peg.195 | -

Genes: g.2261.peg.2035, g.2261.peg.2440, g.2261.peg.779, g.2261.peg.4033, g.2261.peg.2794, g.2261.peg.806, g.2261.peg.195, g.2261.peg.9, g.2261.peg.956